Propanoate and butanoate metabolism in an organism or community that the file does not name
Subsystem of iWV1213 (ModelSEED/ModelSEEDDatabase), a genome-scale metabolic model of an organism or community that the file does not name. It holds 13 reactions and 13 genes.

1. r101, EC 6.2.1.17
   ATP + CoA + propionate → AMP + diphosphate + propionyl-CoA  (cytoplasm)
   Genes: MC135024

2. r102, EC 6.4.1.3
   ATP + propionyl-CoA + HCO3 → phosphate + ADP + (S)-methylmalonyl-CoA  (mitochondrion)
   Genes: MC86305 or MC152200

3. r103, EC 6.4.1.3
   ATP + propionyl-CoA + HCO3 → ADP + phosphate + (S)-methylmalonyl-CoA  (peroxisome)
   Genes: MC113656

4. r104, EC 4.4.1.14
   S-adenosyl-L-methionine → 1-aminocyclopropanecarboxylate + 5'-S-methyl-5'-thioadenosine  (cytoplasm)
   Genes: MC94652

5. r105, EC 4.4.1.14
   S-adenosyl-L-methionine → 1-aminocyclopropanecarboxylate + 5'-S-methyl-5'-thioadenosine  (periplasm)
   Genes: MC94652

6. r106, EC 6.2.1.16
   ATP + CoA + acetoacetate → AMP + diphosphate + acetoacetyl-CoA  (cytoplasm)
   Genes: MC77196

7. r108, EC 1.1.99.2
   FAD + (S)-2-hydroxyglutarate ⇌ 2-oxoglutarate + FADH2  (mitochondrion)
   Genes: MC147149 or MC152236

8. r109, EC 4.2.1.55
   H2O + crotonoyl-CoA ⇌ (R)-3-hydroxybutanoyl-CoA  (mitochondrion)

9. r110, EC 5.1.2.3
   (R)-3-hydroxybutanoyl-CoA ⇌ (S)-3-hydroxybutanoyl-CoA  (mitochondrion)

10. r107, EC 1.1.1.157
   NADP(+) + (S)-3-hydroxybutanoyl-CoA → NADPH + acetoacetyl-CoA  (mitochondrion)
   Genes: MC153891

11. r111, EC 4.2.1.17
   crotonoyl-CoA ⇌ (S)-3-hydroxybutanoyl-CoA  (mitochondrion)
   Genes: MC156794

12. r112, EC 4.2.1.17
   crotonoyl-CoA ⇌ (S)-3-hydroxybutanoyl-CoA  (cytoplasm)
   Genes: MC104805 or MC43302

13. r113, EC 4.1.1.9
   malonyl-CoA → CO2 + acetyl-CoA  (cytoplasm)
   Genes: MC109583